Generated by homology with MetaCyc database (JunGeng/Microbiota-D3): superpathway of glucose and xylose degradation
Organism: Bacteroides thetaiotaomicron
7 reactions and 8 genes.

- 2-phospho-D-glycerate ⇌ 3-phospho-D-glycerate in the system. 2,3-bisphosphoglycerate-independent phosphoglycerate mutase;2,3-bisphosphoglycerate-dependent phosphoglycerate mutase;cofactor-independent phosphoglycerate mutase (EC 5.4.2.12), encoded by NP_811315.1 or NP_812331.1.
- ATP + 3-phospho-D-glycerate ⇌ ADP + 3-phospho-D-glyceroyl-phosphate in the system. phosphoglycerate kinase;3-phosphoglycerate kinase (EC 2.7.2.3), encoded by NP_810585.1.
- D-glyceraldehyde 3-phosphate + NAD+ + phosphate ⇌ 3-phospho-D-glyceroyl-phosphate + NADH + H+ in the system. glyceraldehyde-3-phosphate dehydrogenase;NAD-dependent glyceraldehyde-3-phosphate dehydrogenase;NAD+-dependent glyceraldehyde-3-phosphate dehydrogenase;glyceraldehyde 3-phosphate dehydrogenase (EC 1.2.1.12), encoded by NP_813174.1.
- D-erythrose 4-phosphate + D-xylulose 5-phosphate ⇌ beta-D-fructofuranose 6-phosphate + D-glyceraldehyde 3-phosphate in the system. transketolase;D-fructose 6-phosphate:D-glyceraldehyde-3-phosphate glycolaldehydetransferase (EC 2.2.1.1), encoded by NP_809260.1.
- 2-phospho-D-glycerate ⇌ phosphoenolpyruvate + H2O in the system. enolase;phosphoglycerate enolase;phosphopyruvate hydratase (EC 4.2.1.11), encoded by NP_813483.1.
- ADP + phosphoenolpyruvate + H+ → ATP + pyruvate in the system. pyruvate kinase (EC 2.7.1.40), encoded by NP_811753.1.
- NADH + H+ + pyruvate → (R)-lactate + NAD+ in the system. D-lactate dehydrogenase (EC 1.1.1.28), encoded by NP_810488.1.